One subsystem of Generic genome-scale metabolic model of Homo sapiens (QuantitativeBiology/ai-hackathon-humangem), a genome-scale metabolic model of Homo sapiens: 4018 reactions and 538 genes (part 3 of 24).

270. transport of arginine and asparagine (cytosol to extracellular)
   arginine [cytosol] + asparagine [extracellular] + Na+ [extracellular] → arginine [extracellular] + asparagine [cytosol] + Na+ [cytosol]
   Genes: SLC7A6
   Evidence: PMID 14770309, 14770310
   MetaNetX MNXR105879

271. transport of arginine and valine (cytosol to extracellular)
   arginine [extracellular] + valine [cytosol] → arginine [cytosol] + valine [extracellular]
   Genes: SLC7A9 and SLC7A6 and SLC3A1
   Evidence: PMID 14770309, 14770310
   MetaNetX MNXR105931

272. transport of arginine and valine (cytosol to extracellular)
   arginine [cytosol] + Na+ [extracellular] + valine [extracellular] → arginine [extracellular] + Na+ [cytosol] + valine [cytosol]
   Genes: SLC7A6
   Evidence: PMID 14770309, 14770310
   MetaNetX MNXR105884

273. transport of arginine and threonine (cytosol to extracellular)
   arginine [extracellular] + threonine [cytosol] → arginine [cytosol] + threonine [extracellular]
   Genes: SLC7A9 and SLC7A6 and SLC3A1
   Evidence: PMID 14770309, 14770310
   MetaNetX MNXR105932

274. transport of arginine and threonine (cytosol to extracellular)
   arginine [cytosol] + Na+ [extracellular] + threonine [extracellular] → arginine [extracellular] + Na+ [cytosol] + threonine [cytosol]
   Genes: SLC7A6
   Evidence: PMID 14770309, 14770310
   MetaNetX MNXR105889

275. transport of arginine and homoserine (cytosol to extracellular)
   arginine [extracellular] + homoserine [cytosol] → arginine [cytosol] + homoserine [extracellular]
   Genes: SLC7A9 and SLC7A6 and SLC3A1
   Evidence: PMID 14770309, 14770310
   MetaNetX MNXR105933

276. transport of arginine and homoserine (cytosol to extracellular)
   arginine [cytosol] + homoserine [extracellular] + Na+ [extracellular] → arginine [extracellular] + homoserine [cytosol] + Na+ [cytosol]
   Genes: SLC7A6
   Evidence: PMID 14770309, 14770310
   MetaNetX MNXR105894

277. transport of arginine and isoleucine (cytosol to extracellular)
   arginine [extracellular] + isoleucine [cytosol] → arginine [cytosol] + isoleucine [extracellular]
   Genes: SLC7A9 and SLC7A6 and SLC3A1
   Evidence: PMID 14770309, 14770310
   MetaNetX MNXR105934

278. transport of arginine and isoleucine (cytosol to extracellular)
   arginine [cytosol] + isoleucine [extracellular] + Na+ [extracellular] → arginine [extracellular] + isoleucine [cytosol] + Na+ [cytosol]
   Genes: SLC7A6
   Evidence: PMID 14770309, 14770310
   MetaNetX MNXR105899

279. transport of arginine (cytosol to extracellular)
   arginine [extracellular] + Na+ [extracellular] → arginine [cytosol] + Na+ [cytosol]
   MetaNetX MNXR95955

280. transport of arginine and lysine (cytosol to mitochondria)
   arginine [cytosol] + H+ [inner mitochondria] + lysine [mitochondria] → arginine [mitochondria] + H+ [mitochondria] + lysine [cytosol]
   Genes: SLC25A2
   Evidence: PMID 14598172
   MetaNetX MNXR106275

281. transport of arginine and ornithine (cytosol to mitochondria)
   arginine [mitochondria] + H+ [inner mitochondria] + ornithine [cytosol] → arginine [cytosol] + H+ [mitochondria] + ornithine [mitochondria]
   Genes: SLC25A15 or SLC25A2
   Evidence: PMID 14598172
   MetaNetX MNXR106280

282. transport of arginine and ornithine (cytosol to mitochondria)
   arginine [cytosol] + H+ [inner mitochondria] + ornithine [mitochondria] → arginine [mitochondria] + H+ [mitochondria] + ornithine [cytosol]
   Genes: SLC25A15 or SLC25A2
   Evidence: PMID 14598172
   MetaNetX MNXR106283

283. transport of arginine and histidine (cytosol to mitochondria)
   arginine [mitochondria] + H+ [cytosol] + histidine [cytosol] → arginine [cytosol] + H+ [mitochondria] + histidine [mitochondria]
   Genes: SLC25A2
   Evidence: PMID 14598172
   MetaNetX MNXR100651

284. transport of arginine and histidine (cytosol to mitochondria)
   arginine [cytosol] + H+ [inner mitochondria] + histidine [mitochondria] → arginine [mitochondria] + H+ [mitochondria] + histidine [cytosol]
   Genes: SLC25A2
   Evidence: PMID 14598172
   MetaNetX MNXR106286

285. transport of arginine and citrulline (cytosol to mitochondria)
   arginine [mitochondria] + citrulline [cytosol] + H+ [cytosol] → arginine [cytosol] + citrulline [mitochondria] + H+ [mitochondria]
   Genes: SLC25A2
   Evidence: PMID 14598172
   MetaNetX MNXR106281

286. transport of arginine and citrulline (cytosol to mitochondria)
   arginine [cytosol] + citrulline [mitochondria] + H+ [inner mitochondria] → arginine [mitochondria] + citrulline [cytosol] + H+ [mitochondria]
   Genes: SLC25A2
   Evidence: PMID 14598172
   MetaNetX MNXR106290

287. Citrulline Mitochondrial Transport via Proton Antiport, EC 3.2.1.14
   citrulline [mitochondria] ⇌ citrulline [cytosol]
   Genes: SLC25A15 or SLC25A2
   Evidence: PMID 14598172
   MetaNetX MNXR96735

288. Amino Acid-Polyamine-Organocation (Apc) Tcdb:2.A.3.8.15
   citrulline [cytosol] + ornithine [extracellular] ⇌ citrulline [extracellular] + ornithine [cytosol]
   Genes: SLC7A9
   Evidence: PMID 14770309, 14770310
   MetaNetX MNXR105405

289. transport of citrulline (cytosol to extracellular)
   citrulline [cytosol] ⇌ citrulline [extracellular]
   Genes: SLC7A2
   Evidence: PMID 14770310, 11004451, 15465786, 16082501, 17466261, 7718542, 10049700, 10072483, 10391915, 10574970, 11311135, 11389679, 11557028, 11564694, 11742812, 11827462, 12117417, 12824232, 14574404, 7690540, 9751058, 9759917, 12883891, 16288981, 1904693, 4424190, 6432599, 9868191
   MetaNetX MNXR96735

290. transport of citrulline and ornithine (cytosol to extracellular)
   citrulline [extracellular] + H+ [extracellular] + ornithine [cytosol] → citrulline [cytosol] + H+ [cytosol] + ornithine [extracellular]
   Evidence: PMID 14770309, 14770310
   MetaNetX MNXR105405

291. Mitochondrial Carrier (Mc) Tcdb:2.A.29.19.1
   citrulline [cytosol] + ornithine [mitochondria] → citrulline [mitochondria] + ornithine [cytosol]
   Genes: SLC25A2
   Evidence: PMID 14770309, 14770310
   MetaNetX MNXR105405

292. transport of citrulline and lysine (cytosol to mitochondria)
   citrulline [mitochondria] + H+ [inner mitochondria] + lysine [cytosol] → citrulline [cytosol] + H+ [mitochondria] + lysine [mitochondria]
   Genes: SLC25A2
   Evidence: PMID 14598172
   MetaNetX MNXR106289

293. transport of citrulline and lysine (cytosol to extracellular)
   citrulline [cytosol] + lysine [extracellular] ⇌ citrulline [extracellular] + lysine [cytosol]
   Genes: SLC7A6 or SLC7A5
   Evidence: PMID 14770309, 14770310
   MetaNetX MNXR105609

294. transport of citrulline and histidine (cytosol to extracellular)
   citrulline [cytosol] + histidine [extracellular] ⇌ citrulline [extracellular] + histidine [cytosol]
   Genes: SLC7A6 or SLC7A5
   Evidence: PMID 14770309, 14770310
   MetaNetX MNXR105613

295. transport of citrulline and glycine (cytosol to extracellular)
   citrulline [extracellular] + glycine [cytosol] → citrulline [cytosol] + glycine [extracellular]
   Genes: SLC7A9 and SLC7A6 and SLC3A1
   Evidence: PMID 14770309, 14770310
   MetaNetX MNXR105965

296. transport of alanine and citrulline (cytosol to extracellular)
   alanine [extracellular] + citrulline [cytosol] + Na+ [extracellular] → alanine [cytosol] + citrulline [extracellular] + Na+ [cytosol]
   Genes: SLC7A6
   Evidence: PMID 14770309, 14770310
   MetaNetX MNXR105833

297. transport of citrulline and glutamine (cytosol to extracellular)
   citrulline [extracellular] + glutamine [cytosol] → citrulline [cytosol] + glutamine [extracellular]
   Genes: SLC7A9 and SLC7A6 and SLC3A1
   Evidence: PMID 14770309, 14770310
   MetaNetX MNXR105967

298. transport of citrulline and glutamine (cytosol to extracellular)
   citrulline [cytosol] + glutamine [extracellular] + Na+ [extracellular] → citrulline [extracellular] + glutamine [cytosol] + Na+ [cytosol]
   Genes: SLC7A6
   Evidence: PMID 14770309, 14770310
   MetaNetX MNXR105838

299. transport of citrulline and serine (cytosol to extracellular)
   citrulline [extracellular] + serine [cytosol] → citrulline [cytosol] + serine [extracellular]
   Genes: SLC7A9 and SLC7A6 and SLC3A1
   Evidence: PMID 14770309, 14770310
   MetaNetX MNXR105968

300. transport of citrulline and serine (cytosol to extracellular)
   citrulline [cytosol] + Na+ [extracellular] + serine [extracellular] → citrulline [extracellular] + Na+ [cytosol] + serine [cytosol]
   Genes: SLC7A6
   Evidence: PMID 14770309, 14770310
   MetaNetX MNXR105842

301. transport of citrulline and methionine (cytosol to extracellular)
   citrulline [extracellular] + methionine [cytosol] → citrulline [cytosol] + methionine [extracellular]
   Genes: SLC7A9 and SLC7A6 and SLC3A1
   Evidence: PMID 14770309, 14770310
   MetaNetX MNXR105969

302. transport of citrulline and methionine (cytosol to extracellular)
   citrulline [cytosol] + methionine [extracellular] + Na+ [extracellular] → citrulline [extracellular] + methionine [cytosol] + Na+ [cytosol]
   Genes: SLC7A6
   Evidence: PMID 14770309, 14770310
   MetaNetX MNXR105847

303. transport of citrulline and tryptophan (cytosol to extracellular)
   citrulline [extracellular] + tryptophan [cytosol] → citrulline [cytosol] + tryptophan [extracellular]
   Genes: SLC7A9 and SLC7A6 and SLC3A1
   Evidence: PMID 14770309, 14770310
   MetaNetX MNXR105970

304. transport of citrulline and phenylalanine (cytosol to extracellular)
   citrulline [cytosol] + Na+ [extracellular] + phenylalanine [extracellular] → citrulline [extracellular] + Na+ [cytosol] + phenylalanine [cytosol]
   Genes: SLC7A6
   Evidence: PMID 14770309, 14770310
   MetaNetX MNXR105857

305. transport of citrulline and phenylalanine (cytosol to extracellular)
   citrulline [extracellular] + phenylalanine [cytosol] → citrulline [cytosol] + phenylalanine [extracellular]
   Genes: SLC7A9 and SLC7A6 and SLC3A1
   Evidence: PMID 14770309, 14770310
   MetaNetX MNXR105971

306. transport of citrulline and tyrosine (cytosol to extracellular)
   citrulline [cytosol] + Na+ [extracellular] + tyrosine [extracellular] → citrulline [extracellular] + Na+ [cytosol] + tyrosine [cytosol]
   Genes: SLC7A6
   Evidence: PMID 14770309, 14770310
   MetaNetX MNXR105862

307. transport of citrulline and tyrosine (cytosol to extracellular)
   citrulline [extracellular] + tyrosine [cytosol] → citrulline [cytosol] + tyrosine [extracellular]
   Genes: SLC7A9 and SLC7A6 and SLC3A1
   Evidence: PMID 14770309, 14770310
   MetaNetX MNXR105972

308. transport of citrulline and cysteine (cytosol to extracellular)
   citrulline [cytosol] + cysteine [extracellular] + Na+ [extracellular] → citrulline [extracellular] + cysteine [cytosol] + Na+ [cytosol]
   Genes: SLC7A6
   Evidence: PMID 14770309, 14770310
   MetaNetX MNXR105867

309. transport of citrulline and cysteine (cytosol to extracellular)
   citrulline [extracellular] + cysteine [cytosol] → citrulline [cytosol] + cysteine [extracellular]
   Genes: SLC7A9 and SLC7A6 and SLC3A1
   Evidence: PMID 14770309, 14770310
   MetaNetX MNXR105973

310. transport of citrulline and leucine (cytosol to extracellular)
   citrulline [cytosol] + leucine [extracellular] + Na+ [extracellular] → citrulline [extracellular] + leucine [cytosol] + Na+ [cytosol]
   Evidence: PMID 14770309, 14770310
   MetaNetX MNXR105872

311. transport of citrulline and leucine (cytosol to extracellular)
   citrulline [extracellular] + leucine [cytosol] → citrulline [cytosol] + leucine [extracellular]
   Genes: SLC7A9 and SLC7A6 and SLC3A1
   Evidence: PMID 14770309, 14770310
   MetaNetX MNXR105974

312. transport of citrulline and proline (cytosol to extracellular)
   citrulline [cytosol] + Na+ [extracellular] + proline [extracellular] → citrulline [extracellular] + Na+ [cytosol] + proline [cytosol]
   Genes: SLC7A6
   Evidence: PMID 14770309, 14770310
   MetaNetX MNXR105877

313. transport of citrulline and proline (cytosol to extracellular)
   citrulline [extracellular] + proline [cytosol] → citrulline [cytosol] + proline [extracellular]
   Genes: SLC7A9 and SLC7A6 and SLC3A1
   Evidence: PMID 14770309, 14770310
   MetaNetX MNXR105975

314. transport of citrulline and threonine (cytosol to extracellular)
   citrulline [cytosol] + Na+ [extracellular] + threonine [extracellular] → citrulline [extracellular] + Na+ [cytosol] + threonine [cytosol]
   Genes: SLC7A6
   Evidence: PMID 14770309, 14770310
   MetaNetX MNXR105892

315. transport of asparagine and citrulline (cytosol to extracellular)
   asparagine [cytosol] + citrulline [extracellular] → asparagine [extracellular] + citrulline [cytosol]
   Genes: SLC7A9 and SLC7A6 and SLC3A1
   Evidence: PMID 14770309, 14770310
   MetaNetX MNXR105976

316. transport of asparagine (cytosol to extracellular)
   asparagine [extracellular] → asparagine [cytosol]
   Genes: (SLC7A8 and SLC3A2) or SLC7A5 or SLC36A1 or SLC43A1 or SLC7A7
   Evidence: PMID 12930836, 16288981, 911815, 10049700, 10574970, 11389679, 11557028, 11564694, 12824232, 14574404
   Rhea 73423; MetaNetX MNXR96069

317. transport of asparagine (cytosol to mitochondria)
   asparagine [cytosol] → asparagine [mitochondria]
   Evidence: PMID 11452978
   Rhea 73423; MetaNetX MNXR96069

318. transport of asparagine and glycine (cytosol to extracellular)
   asparagine [cytosol] + glycine [extracellular] ⇌ asparagine [extracellular] + glycine [cytosol]
   Evidence: PMID 14770309, 14770310
   MetaNetX MNXR105512

319. transport of asparagine (cytosol to extracellular)
   asparagine [extracellular] + Na+ [extracellular] → asparagine [cytosol] + Na+ [cytosol]
   Genes: SLC6A15 or SLC38A1 or SLC38A2 or SLC38A4
   Evidence: PMID 12845534, 10823827, 11452978, 15632147
   Rhea 71383; MetaNetX MNXR96057

320. transport of asparagine and glutamine (cytosol to extracellular)
   asparagine [cytosol] + glutamine [extracellular] ⇌ asparagine [extracellular] + glutamine [cytosol]
   Genes: SLC7A5
   Evidence: PMID 14770309, 14770310
   MetaNetX MNXR105535

321. transport of asparagine (cytosol to extracellular)
   asparagine [extracellular] + H+ [cytosol] + 2 Na+ [extracellular] → asparagine [cytosol] + H+ [extracellular] + 2 Na+ [cytosol]
   Genes: SLC38A5 or SLC38A3
   MetaNetX MNXR96068

322. transport of asparagine and serine (cytosol to extracellular)
   asparagine [cytosol] + serine [extracellular] ⇌ asparagine [extracellular] + serine [cytosol]
   Genes: SLC7A5
   Evidence: PMID 14770309, 14770310
   MetaNetX MNXR105546

323. transport of asparagine and methionine (cytosol to extracellular)
   asparagine [cytosol] + methionine [extracellular] ⇌ asparagine [extracellular] + methionine [cytosol]
   Genes: SLC7A5
   Evidence: PMID 14770309, 14770310
   MetaNetX MNXR105556

324. transport of asparagine and tryptophan (cytosol to extracellular)
   asparagine [cytosol] + tryptophan [extracellular] ⇌ asparagine [extracellular] + tryptophan [cytosol]
   Genes: SLC7A5
   Evidence: PMID 14770309, 14770310
   MetaNetX MNXR105566

325. transport of asparagine and phenylalanine (cytosol to extracellular)
   asparagine [cytosol] + phenylalanine [extracellular] ⇌ asparagine [extracellular] + phenylalanine [cytosol]
   Genes: SLC7A5
   Evidence: PMID 14770309, 14770310
   MetaNetX MNXR96058

326. transport of asparagine and tyrosine (cytosol to extracellular)
   asparagine [cytosol] + tyrosine [extracellular] ⇌ asparagine [extracellular] + tyrosine [cytosol]
   Genes: SLC7A5
   Evidence: PMID 14770309, 14770310
   MetaNetX MNXR105576

327. transport of asparagine and cysteine (cytosol to extracellular)
   asparagine [cytosol] + cysteine [extracellular] ⇌ asparagine [extracellular] + cysteine [cytosol]
   Genes: SLC7A5
   Evidence: PMID 14770309, 14770310
   MetaNetX MNXR105583

328. transport of asparagine and leucine (cytosol to extracellular)
   asparagine [cytosol] + leucine [extracellular] ⇌ asparagine [extracellular] + leucine [cytosol]
   Genes: SLC7A5
   Evidence: PMID 14770309, 14770310
   MetaNetX MNXR105589

329. transport of asparagine and proline (cytosol to extracellular)
   asparagine [cytosol] + proline [extracellular] ⇌ asparagine [extracellular] + proline [cytosol]
   Genes: SLC7A5
   Evidence: PMID 14770309, 14770310
   MetaNetX MNXR105592

330. transport of asparagine and valine (cytosol to extracellular)
   asparagine [cytosol] + valine [extracellular] ⇌ asparagine [extracellular] + valine [cytosol]
   Genes: SLC7A5
   Evidence: PMID 14770309, 14770310
   MetaNetX MNXR105597

331. transport of asparagine and threonine (cytosol to extracellular)
   asparagine [cytosol] + threonine [extracellular] ⇌ asparagine [extracellular] + threonine [cytosol]
   Genes: SLC7A5
   Evidence: PMID 14770309, 14770310
   MetaNetX MNXR105598

332. transport of asparagine and homoserine (cytosol to extracellular)
   asparagine [cytosol] + homoserine [extracellular] ⇌ asparagine [extracellular] + homoserine [cytosol]
   Genes: SLC7A5
   Evidence: PMID 14770309, 14770310
   MetaNetX MNXR105599

333. transport of asparagine and isoleucine (cytosol to extracellular)
   asparagine [cytosol] + isoleucine [extracellular] ⇌ asparagine [extracellular] + isoleucine [cytosol]
   Genes: SLC7A5
   Evidence: PMID 14770309, 14770310
   MetaNetX MNXR105600

334. transport of asparagine and glycine (cytosol to extracellular)
   asparagine [extracellular] + glycine [cytosol] + Na+ [extracellular] → asparagine [cytosol] + glycine [extracellular] + Na+ [cytosol]
   Genes: SLC7A6
   Evidence: PMID 14770309, 14770310
   MetaNetX MNXR105759

335. transport of asparagine and glycine (cytosol to extracellular)
   asparagine [cytosol] + glycine [extracellular] + Na+ [extracellular] → asparagine [extracellular] + glycine [cytosol] + Na+ [cytosol]
   Evidence: PMID 14770309, 14770310
   MetaNetX MNXR105624

336. transport of asparagine and glutamine (cytosol to extracellular)
   asparagine [extracellular] + glutamine [cytosol] + Na+ [extracellular] → asparagine [cytosol] + glutamine [extracellular] + Na+ [cytosol]
   Genes: SLC1A5
   Evidence: PMID 14770309, 14770310
   Rhea 70891; MetaNetX MNXR96055

337. transport of asparagine and glutamine (cytosol to extracellular)
   asparagine [cytosol] + glutamine [extracellular] + Na+ [extracellular] → asparagine [extracellular] + glutamine [cytosol] + Na+ [cytosol]
   Genes: SLC1A5
   Evidence: PMID 14770309, 14770310
   Rhea 70859; MetaNetX MNXR100247

338. transport of asparagine and serine (cytosol to extracellular)
   asparagine [extracellular] + Na+ [extracellular] + serine [cytosol] → asparagine [cytosol] + Na+ [cytosol] + serine [extracellular]
   Genes: SLC7A6 or SLC1A5
   Evidence: PMID 14770309, 14770310
   MetaNetX MNXR96061

339. transport of asparagine and serine (cytosol to extracellular)
   asparagine [cytosol] + Na+ [extracellular] + serine [extracellular] → asparagine [extracellular] + Na+ [cytosol] + serine [cytosol]
   Genes: SLC1A5
   Evidence: PMID 14770309, 14770310
   MetaNetX MNXR104331

340. transport of asparagine and cysteine (cytosol to extracellular)
   asparagine [extracellular] + cysteine [cytosol] + Na+ [extracellular] → asparagine [cytosol] + cysteine [extracellular] + Na+ [cytosol]
   Genes: SLC1A5
   Evidence: PMID 14770309, 14770310
   MetaNetX MNXR96054

341. transport of asparagine and methionine (cytosol to extracellular)
   asparagine [cytosol] + methionine [extracellular] + Na+ [extracellular] → asparagine [extracellular] + methionine [cytosol] + Na+ [cytosol]
   Genes: SLC7A6 or SLC7A5
   Evidence: PMID 14770309, 14770310
   MetaNetX MNXR105669

342. transport of asparagine and proline (cytosol to extracellular)
   asparagine [extracellular] + Na+ [extracellular] + proline [cytosol] → asparagine [cytosol] + Na+ [cytosol] + proline [extracellular]
   Evidence: PMID 14770309, 14770310
   MetaNetX MNXR105765

343. transport of asparagine and tryptophan (cytosol to extracellular)
   asparagine [cytosol] + Na+ [extracellular] + tryptophan [extracellular] → asparagine [extracellular] + Na+ [cytosol] + tryptophan [cytosol]
   Genes: SLC7A5
   Evidence: PMID 14770309, 14770310
   MetaNetX MNXR105684

344. transport of asparagine and valine (cytosol to extracellular)
   asparagine [extracellular] + Na+ [extracellular] + valine [cytosol] → asparagine [cytosol] + Na+ [cytosol] + valine [extracellular]
   Evidence: PMID 14770309, 14770310
   MetaNetX MNXR105766

345. transport of asparagine and phenylalanine (cytosol to extracellular)
   asparagine [cytosol] + Na+ [extracellular] + phenylalanine [extracellular] → asparagine [extracellular] + Na+ [cytosol] + phenylalanine [cytosol]
   Genes: SLC7A6
   Evidence: PMID 14770309, 14770310
   MetaNetX MNXR105699

346. transport of asparagine and threonine (cytosol to extracellular)
   asparagine [extracellular] + Na+ [extracellular] + threonine [cytosol] → asparagine [cytosol] + Na+ [cytosol] + threonine [extracellular]
   Genes: SLC7A6 or SLC1A5
   Evidence: PMID 14770309, 14770310
   MetaNetX MNXR96062

347. transport of asparagine and tyrosine (cytosol to extracellular)
   asparagine [cytosol] + Na+ [extracellular] + tyrosine [extracellular] → asparagine [extracellular] + Na+ [cytosol] + tyrosine [cytosol]
   Genes: SLC7A6
   Evidence: PMID 14770309, 14770310
   MetaNetX MNXR105714

348. transport of asparagine and homoserine (cytosol to extracellular)
   asparagine [extracellular] + homoserine [cytosol] + Na+ [extracellular] → asparagine [cytosol] + homoserine [extracellular] + Na+ [cytosol]
   Evidence: PMID 14770309, 14770310
   MetaNetX MNXR105767

349. transport of asparagine and cysteine (cytosol to extracellular)
   asparagine [cytosol] + cysteine [extracellular] + Na+ [extracellular] → asparagine [extracellular] + cysteine [cytosol] + Na+ [cytosol]
   Genes: SLC1A5 or SLC1A4
   Evidence: PMID 14770309, 14770310
   MetaNetX MNXR96989

350. transport of asparagine and isoleucine (cytosol to extracellular)
   asparagine [extracellular] + isoleucine [cytosol] + Na+ [extracellular] → asparagine [cytosol] + isoleucine [extracellular] + Na+ [cytosol]
   Evidence: PMID 14770309, 14770310
   MetaNetX MNXR105768

351. transport of asparagine and leucine (cytosol to extracellular)
   asparagine [cytosol] + leucine [extracellular] + Na+ [extracellular] → asparagine [extracellular] + leucine [cytosol] + Na+ [cytosol]
   Genes: SLC7A6
   Evidence: PMID 14770309, 14770310
   MetaNetX MNXR105739

352. transport of asparagine and lysine (cytosol to extracellular)
   asparagine [extracellular] + lysine [cytosol] + Na+ [extracellular] → asparagine [cytosol] + lysine [extracellular] + Na+ [cytosol]
   Genes: SLC7A6
   Evidence: PMID 14770309, 14770310
   MetaNetX MNXR105878

353. transport of asparagine and proline (cytosol to extracellular)
   asparagine [cytosol] + Na+ [extracellular] + proline [extracellular] → asparagine [extracellular] + Na+ [cytosol] + proline [cytosol]
   Evidence: PMID 14770309, 14770310
   MetaNetX MNXR105754

354. transport of asparagine and ornithine (cytosol to extracellular)
   asparagine [extracellular] + Na+ [extracellular] + ornithine [cytosol] → asparagine [cytosol] + Na+ [cytosol] + ornithine [extracellular]
   Genes: SLC7A6
   Evidence: PMID 14770309, 14770310
   MetaNetX MNXR105880

355. transport of asparagine and valine (cytosol to extracellular)
   asparagine [cytosol] + Na+ [extracellular] + valine [extracellular] → asparagine [extracellular] + Na+ [cytosol] + valine [cytosol]
   Evidence: PMID 14770309, 14770310
   MetaNetX MNXR105780

356. transport of asparagine and histidine (cytosol to extracellular)
   asparagine [extracellular] + histidine [cytosol] + Na+ [extracellular] → asparagine [cytosol] + histidine [extracellular] + Na+ [cytosol]
   Genes: SLC7A6
   Evidence: PMID 14770309, 14770310
   MetaNetX MNXR105881

357. transport of asparagine and threonine (cytosol to extracellular)
   asparagine [cytosol] + Na+ [extracellular] + threonine [extracellular] → asparagine [extracellular] + Na+ [cytosol] + threonine [cytosol]
   Genes: SLC1A5
   Evidence: PMID 14770309, 14770310
   MetaNetX MNXR104836

358. transport of asparagine (cytosol to extracellular)
   asparagine [extracellular] + H+ [cytosol] + Na+ [extracellular] → asparagine [cytosol] + H+ [extracellular] + Na+ [cytosol]
   Genes: SLC38A5 or SLC38A1 or SLC38A2 or SLC38A4
   Evidence: PMID 12845534
   MetaNetX MNXR96057

359. transport of asparagine and homoserine (cytosol to extracellular)
   asparagine [cytosol] + homoserine [extracellular] + Na+ [extracellular] → asparagine [extracellular] + homoserine [cytosol] + Na+ [cytosol]
   Evidence: PMID 14770309, 14770310
   MetaNetX MNXR105805

360. Transport of L-Asparagine by Atb0 Transporter
   asparagine [extracellular] + chloride [extracellular] + 2 Na+ [extracellular] → asparagine [cytosol] + chloride [cytosol] + 2 Na+ [cytosol]
   Genes: SLC6A14
   Evidence: PMID 18195088
   MetaNetX MNXR96053

361. transport of asparagine and isoleucine (cytosol to extracellular)
   asparagine [cytosol] + isoleucine [extracellular] + Na+ [extracellular] → asparagine [extracellular] + isoleucine [cytosol] + Na+ [cytosol]
   Genes: SLC7A6
   Evidence: PMID 14770309, 14770310
   MetaNetX MNXR105820

362. Asparagine Transport by B0At3
   asparagine [extracellular] + chloride [extracellular] + Na+ [extracellular] → asparagine [cytosol] + chloride [cytosol] + Na+ [cytosol]
   Genes: CLTRN and SLC6A18

363. transport of asparagine and lysine (cytosol to extracellular)
   asparagine [cytosol] + lysine [extracellular] → asparagine [extracellular] + lysine [cytosol]
   Genes: SLC7A9 and SLC7A6 and SLC3A1
   Evidence: PMID 14770309, 14770310
   MetaNetX MNXR105914

364. transport of lysine and ornithine (cytosol to extracellular)
   lysine [cytosol] + ornithine [extracellular] ⇌ lysine [extracellular] + ornithine [cytosol]
   Genes: SLC7A6 or SLC7A5
   Evidence: PMID 14770309, 14770310
   Rhea 70799; MetaNetX MNXR105607

365. transport of lysine (cytosol to extracellular)
   lysine [extracellular] → lysine [cytosol]
   Genes: SLC7A2 or SLC7A1 or SLC7A3
   Evidence: PMID 17466261, 7718542, 10049700, 10072483, 10391915, 10574970, 11004451, 11311135, 11389679, 11557028, 11564694, 11742812, 11827462, 12117417, 12824232, 14574404, 14770310, 7690540, 9751058, 9759917, 12883891, 16288981, 1904693, 4424190, 6432599, 9868191, 15465786, 16082501
   Rhea 70935; MetaNetX MNXR188333

366. transport of glycine and lysine (cytosol to extracellular)
   glycine [extracellular] + lysine [cytosol] + Na+ [extracellular] → glycine [cytosol] + lysine [extracellular] + Na+ [cytosol]
   Genes: SLC7A6
   Evidence: PMID 14770309, 14770310
   MetaNetX MNXR105824

367. transport of glutamine and glycine (cytosol to extracellular)
   glutamine [cytosol] + glycine [extracellular] ⇌ glutamine [extracellular] + glycine [cytosol]
   Genes: SLC7A5
   Evidence: PMID 14770309, 14770310
   MetaNetX MNXR105505

368. transport of glutamine (cytosol to extracellular)
   glutamine [cytosol] ⇌ glutamine [extracellular]
   Genes: (SLC7A8 and SLC3A2) or SLC7A5 or SLC36A1 or SLC43A1 or SLC7A7
   Evidence: PMID 12930836, 16288981, 911815, 10049700, 10574970, 11389679, 11557028, 11564694, 12824232, 14574404
   Rhea 73419; MetaNetX MNXR100259

369. transport of glutamine (cytosol to extracellular)
   glutamine [extracellular] + Na+ [extracellular] → glutamine [cytosol] + Na+ [cytosol]
   Genes: SLC6A15 or SLC1A5 or SLC38A1 or SLC38A2 or SLC38A4 or SLC6A19
   Evidence: PMID 12845534, 10823827, 11452978, 15632147
   Rhea 68236; MetaNetX MNXR100261

370. L-Glutamine Transport via Electroneutral Transporter
   glutamine [cytosol] → glutamine [mitochondria]
   Rhea 73419; MetaNetX MNXR100259

371. transport of glutamine (cytosol to mitochondria)
   glutamine [mitochondria] + H+ [inner mitochondria] → glutamine [cytosol] + H+ [mitochondria]
   MetaNetX MNXR100259

372. transport of glutamine (cytosol to mitochondria)
   glutamine [cytosol] + H+ [inner mitochondria] → glutamine [mitochondria] + H+ [mitochondria]
   Evidence: PMID 11004451, 2015813
   MetaNetX MNXR100259

373. transport of glutamine and serine (cytosol to extracellular)
   glutamine [cytosol] + serine [extracellular] ⇌ glutamine [extracellular] + serine [cytosol]
   Genes: SLC7A5 or SLC7A10 or SLC3A2
   Evidence: PMID 14770309, 14770310
   MetaNetX MNXR104341

374. transport of glutamine and methionine (cytosol to extracellular)
   glutamine [cytosol] + methionine [extracellular] ⇌ glutamine [extracellular] + methionine [cytosol]
   Genes: SLC7A5
   Evidence: PMID 14770309, 14770310
   MetaNetX MNXR105529

375. transport of glutamine and tryptophan (cytosol to extracellular)
   glutamine [cytosol] + tryptophan [extracellular] ⇌ glutamine [extracellular] + tryptophan [cytosol]
   Genes: SLC7A5
   Evidence: PMID 14770309, 14770310
   MetaNetX MNXR105530

376. transport of glutamine and phenylalanine (cytosol to extracellular)
   glutamine [cytosol] + phenylalanine [extracellular] ⇌ glutamine [extracellular] + phenylalanine [cytosol]
   Genes: SLC7A5
   Evidence: PMID 14770309, 14770310
   Rhea 71027; MetaNetX MNXR105531

377. transport of glutamine and tyrosine (cytosol to extracellular)
   glutamine [cytosol] + tyrosine [extracellular] ⇌ glutamine [extracellular] + tyrosine [cytosol]
   Genes: SLC7A5
   Evidence: PMID 14770309, 14770310
   MetaNetX MNXR105532

378. transport of cysteine and glutamine (cytosol to extracellular)
   cysteine [cytosol] + glutamine [extracellular] ⇌ cysteine [extracellular] + glutamine [cytosol]
   Genes: (SLC7A10 and SLC3A2) or (SLC7A5 and SLC3A2)
   Evidence: PMID 14770309, 14770310
   MetaNetX MNXR97000

379. transport of cysteine (cytosol to extracellular)
   cysteine [extracellular] → cysteine [cytosol]
   Genes: (SLC7A8 and SLC3A2) or SLC7A5 or SLC7A10 or SLC43A1 or SLC7A7 or SLC7A3
   Evidence: PMID 12930836, 16288981, 911815, 10049700, 10574970, 11389679, 11557028, 11564694, 12824232, 14574404
   Rhea 29655; MetaNetX MNXR97029

380. transport of cysteine (cytosol to mitochondria)
   cysteine [cytosol] → cysteine [mitochondria]
   Evidence: PMID 911815, 12930836, 16288981
   Rhea 29655; MetaNetX MNXR97029

381. transport of cysteine and glycine (cytosol to extracellular)
   cysteine [cytosol] + glycine [extracellular] ⇌ cysteine [extracellular] + glycine [cytosol]
   Genes: (SLC7A8 and SLC3A2) or SLC7A5
   Evidence: PMID 14770309, 14770310
   MetaNetX MNXR97001

382. transport of cysteine and serine (cytosol to extracellular)
   cysteine [cytosol] + serine [extracellular] ⇌ cysteine [extracellular] + serine [cytosol]
   Genes: SLC7A5
   Evidence: PMID 14770309, 14770310
   MetaNetX MNXR105543

383. transport of cysteine and methionine (cytosol to extracellular)
   cysteine [cytosol] + methionine [extracellular] ⇌ cysteine [extracellular] + methionine [cytosol]
   Genes: SLC7A5
   Evidence: PMID 14770309, 14770310
   Rhea 71055; MetaNetX MNXR105554

384. transport of cysteine and tryptophan (cytosol to extracellular)
   cysteine [cytosol] + tryptophan [extracellular] ⇌ cysteine [extracellular] + tryptophan [cytosol]
   Genes: SLC7A5
   Evidence: PMID 14770309, 14770310
   MetaNetX MNXR105563

385. transport of cysteine and phenylalanine (cytosol to extracellular)
   cysteine [cytosol] + phenylalanine [extracellular] ⇌ cysteine [extracellular] + phenylalanine [cytosol]
   Genes: SLC7A5
   Evidence: PMID 14770309, 14770310
   Rhea 71031; MetaNetX MNXR97006

386. transport of cysteine and tyrosine (cytosol to extracellular)
   cysteine [cytosol] + tyrosine [extracellular] ⇌ cysteine [extracellular] + tyrosine [cytosol]
   Genes: SLC7A5
   Evidence: PMID 14770309, 14770310
   MetaNetX MNXR105573

387. transport of cysteine and leucine (cytosol to extracellular)
   cysteine [extracellular] + leucine [cytosol] → cysteine [cytosol] + leucine [extracellular]
   Genes: SLC7A9 and SLC3A1
   Evidence: PMID 14770309, 14770310
   MetaNetX MNXR105581

388. transport of cysteine and proline (cytosol to extracellular)
   cysteine [cytosol] + proline [extracellular] ⇌ cysteine [extracellular] + proline [cytosol]
   Genes: SLC7A5
   Evidence: PMID 14770309, 14770310
   MetaNetX MNXR105582

389. transport of cysteine and valine (cytosol to extracellular)
   cysteine [cytosol] + valine [extracellular] ⇌ cysteine [extracellular] + valine [cytosol]
   Genes: SLC7A5
   Evidence: PMID 14770309, 14770310
   MetaNetX MNXR105584

390. transport of cysteine and threonine (cytosol to extracellular)
   cysteine [cytosol] + threonine [extracellular] ⇌ cysteine [extracellular] + threonine [cytosol]
   Genes: SLC7A5
   Evidence: PMID 14770309, 14770310
   MetaNetX MNXR105585

391. transport of cysteine and homoserine (cytosol to extracellular)
   cysteine [cytosol] + homoserine [extracellular] ⇌ cysteine [extracellular] + homoserine [cytosol]
   Genes: SLC7A5
   Evidence: PMID 14770309, 14770310
   MetaNetX MNXR105586

392. transport of cysteine and isoleucine (cytosol to extracellular)
   cysteine [cytosol] + isoleucine [extracellular] ⇌ cysteine [extracellular] + isoleucine [cytosol]
   Genes: SLC7A5
   Evidence: PMID 14770309, 14770310
   MetaNetX MNXR105587

393. transport of cysteine and glycine (cytosol to extracellular)
   cysteine [extracellular] + glycine [cytosol] + Na+ [extracellular] → cysteine [cytosol] + glycine [extracellular] + Na+ [cytosol]
   Genes: SLC7A6
   Evidence: PMID 14770309, 14770310
   MetaNetX MNXR105719

394. transport of cysteine and glycine (cytosol to extracellular)
   cysteine [cytosol] + glycine [extracellular] + Na+ [extracellular] → cysteine [extracellular] + glycine [cytosol] + Na+ [cytosol]
   Genes: SLC7A6 or SLC7A5
   Evidence: PMID 14770309, 14770310
   MetaNetX MNXR105621

395. transport of cysteine and glutamine (cytosol to extracellular)
   cysteine [extracellular] + glutamine [cytosol] + Na+ [extracellular] → cysteine [cytosol] + glutamine [extracellular] + Na+ [cytosol]
   Genes: SLC7A6 or SLC1A5 or SLC1A4
   Evidence: PMID 14770309, 14770310
   MetaNetX MNXR96998

396. transport of cysteine and glutamine (cytosol to extracellular)
   cysteine [cytosol] + glutamine [extracellular] + Na+ [extracellular] → cysteine [extracellular] + glutamine [cytosol] + Na+ [cytosol]
   Genes: SLC7A6 or SLC1A5
   Evidence: PMID 14770309, 14770310
   MetaNetX MNXR100249

397. transport of cysteine and serine (cytosol to extracellular)
   cysteine [extracellular] + Na+ [extracellular] + serine [cytosol] → cysteine [cytosol] + Na+ [cytosol] + serine [extracellular]
   Genes: SLC1A5 or SLC1A4
   Evidence: PMID 14770309, 14770310
   MetaNetX MNXR97009

398. transport of cysteine and serine (cytosol to extracellular)
   cysteine [cytosol] + Na+ [extracellular] + serine [extracellular] → cysteine [extracellular] + Na+ [cytosol] + serine [cytosol]
   Genes: SLC7A6 or SLC1A5 or SLC1A4
   Evidence: PMID 14770309, 14770310
   MetaNetX MNXR104334

399. transport of cysteine and methionine (cytosol to extracellular)
   cysteine [extracellular] + methionine [cytosol] + Na+ [extracellular] → cysteine [cytosol] + methionine [extracellular] + Na+ [cytosol]
   Genes: SLC7A6
   Evidence: PMID 14770309, 14770310
   MetaNetX MNXR105720

400. transport of cysteine and methionine (cytosol to extracellular)
   cysteine [cytosol] + methionine [extracellular] + Na+ [extracellular] → cysteine [extracellular] + methionine [cytosol] + Na+ [cytosol]
   Genes: SLC7A5
   Evidence: PMID 14770309, 14770310
   MetaNetX MNXR105666

401. transport of cysteine and tryptophan (cytosol to extracellular)
   cysteine [extracellular] + Na+ [extracellular] + tryptophan [cytosol] → cysteine [cytosol] + Na+ [cytosol] + tryptophan [extracellular]
   Genes: SLC7A6
   Evidence: PMID 14770309, 14770310
   MetaNetX MNXR105721

402. transport of cysteine and tryptophan (cytosol to extracellular)
   cysteine [cytosol] + Na+ [extracellular] + tryptophan [extracellular] → cysteine [extracellular] + Na+ [cytosol] + tryptophan [cytosol]
   Genes: SLC7A5
   Evidence: PMID 14770309, 14770310
   MetaNetX MNXR105681

403. transport of cysteine and phenylalanine (cytosol to extracellular)
   cysteine [extracellular] + Na+ [extracellular] + phenylalanine [cytosol] → cysteine [cytosol] + Na+ [cytosol] + phenylalanine [extracellular]
   Evidence: PMID 14770309, 14770310
   MetaNetX MNXR105722

404. transport of cysteine and phenylalanine (cytosol to extracellular)
   cysteine [cytosol] + Na+ [extracellular] + phenylalanine [extracellular] → cysteine [extracellular] + Na+ [cytosol] + phenylalanine [cytosol]
   Evidence: PMID 14770309, 14770310
   MetaNetX MNXR105696

405. transport of cysteine and tyrosine (cytosol to extracellular)
   cysteine [extracellular] + Na+ [extracellular] + tyrosine [cytosol] → cysteine [cytosol] + Na+ [cytosol] + tyrosine [extracellular]
   Evidence: PMID 14770309, 14770310
   MetaNetX MNXR105723

406. transport of cysteine and tyrosine (cytosol to extracellular)
   cysteine [cytosol] + Na+ [extracellular] + tyrosine [extracellular] → cysteine [extracellular] + Na+ [cytosol] + tyrosine [cytosol]
   Genes: SLC7A6
   Evidence: PMID 14770309, 14770310
   MetaNetX MNXR105711

407. transport of cysteine and leucine (cytosol to extracellular)
   cysteine [extracellular] + leucine [cytosol] + Na+ [extracellular] → cysteine [cytosol] + leucine [extracellular] + Na+ [cytosol]
   Genes: SLC7A6
   Evidence: PMID 14770309, 14770310
   MetaNetX MNXR105724

Subsystem: Transport reactions